bin_9_metaspades (gzampieri/coco_paper): Exchange and demand reactions
Organism: an organism or community that the file does not name
156 reactions.

Boundary reactions, extracellular space, both ways: D-Glucose; H2O; H+; Bicarbonate; 2 Hydroxymethyl phenol; 2-Oxobutanoate; L-Leucine; 3-Methylbutanoic acid; L-Alanine; Chloride; L-alanine-D-glutamate-meso-2,6-diaminoheptanedioate-D-alanine; 5-Dehydro-D-gluconate; 5-Methylthio-D-ribose; Dextrin; L-Arabinose; 4-Aminobutanoate; Acetoacetate; Acetaldehyde; Phosphate; Riboflavin; R Acetoin; Ammonium; Adenine; Agmatine; L-Asparagine; D-Alanine; L-Glutamine; L-Threonine; L-Arginine; Cys-Gly; Maltose; Maltotriose; Starch n=1200 repeat units (300 repeat units amylose, 900 repeat units amylopectin, corresponds to potatoe starch); Amylose (n=300 repeat units, alpha-1,4-glc); N-Acetyl-D-glucosamine(anhydrous)N-Acetylmuramic acid; Fe3+; Arbutin; L-Lysine; Ornithine; L-Aspartate; Potassium; Cellobiose; Butyrate (n-C4:0); Benzoate; Calcium; 1,5-Diaminopentane; Cellulose (n=6 repeating units); Cellulose (n=4 repeating units); Magnesium; Mn2+; Co2+; Zinc; Succinate; Oxalate; CO2; Coenzyme A; Cu2+; O2; L-Glutamate; Diacetyl; 2-Dehydro-3-deoxy-D-gluconate; Deoxyribose; Ethanolamine; Formaldehyde; Fe2+; Folate; Fumarate; Sn-Glycero-3-phosphocholine; Sn-Glycero-3-phospho-1-inositol; Glycerophosphoserine; D-Galactose; Galactomannan(n=4 repeat units mannose, alpha-1,4 man); Galactomannan(n=6 repeat units mannose, alpha-1,4 man); Galactitol; D-Gluconate; Glucomannan (n=4 repeat units, glc beta-1,4 man); Glucomannan (n=6 repeat units, glc beta-1,4 man); D-Glucuronate; Beta-1,3/1,4-glucan (Barley, n=6, Glc beta1->3,4 Glc); Beta-1,3/1,4-glucan (Barley, n=4, Glc beta1->3,4 Glc); Glycerol 3-phosphate; Glycine betaine; Glycerol 2-phosphate; Glycogen (n=1500 repeat units) (glc alpha 1,4/6 glc); Guanine; Hydrogen sulfide; Protoheme; L-Histidine; 4-Hydroxyphenylacetate; Hydroquinone; Hypoxanthine; Taurine; L-Idonate; L-Isoleucine; Myo-Inositol; Alpha L Arabinan; Lactose; Laminaribiose; Maltoheptaose; Maltohexaose; Maltopentaose; Maltotetraose; Mannobiose (beta-1,4); Mannotriose (beta-1,4); Mannotetraose; Two linked disacharide pentapeptide murein units (uncrosslinked, middle of chain); Two disacharide linked murein units, pentapeptide crosslinked tetrapeptide (A2pm->D-ala) (middle of chain); Three disacharide linked murein units (pentapeptide crosslinked tetrapeptide (A2pm->D-ala) tetrapeptide corsslinked tetrapeptide (A2pm->D-ala)) (middle of chain); Two disacharide linked murein units, tetrapeptide corsslinked tetrapeptide (A2pm->D-ala) (middle of chain); Three disacharide linked murein units (tetrapeptide crosslinked tetrapeptide (A2pm->D-ala) & tetrapeptide corsslinked tetrapeptide (A2pm->D-ala)) (middle of chain); Two linked disacharide pentapeptide and tetrapeptide murein units (uncrosslinked, middle of chain); Two linked disacharide tetrapeptide murein units (uncrosslinked, middle of chain); Two linked disacharide tetrapeptide and tripeptide murein units (uncrosslinked, middle of chain); Two linked disacharide pentapeptide and tripeptide murein units (uncrosslinked, middle of chain); Melibiose; L-Methionine; L Methionine S oxide; L methionine R oxide; Molybdate; Undecaprenyl diphosphate; Methanesulfonate; NMN; Nitrite; Nitric oxide; L-Prolinylglycine; Putrescine; Pullulan (n=1200 repeat units, alpha-1,4 and alph-1,6 bounds); Sulfate; L-Tryptophan; L-Valine; Raffinose; Spermidine; D-Ribose; Salicin; D-Sorbitol; Sulfur; Sucrose; Thiamin; Trehalose; Thiosulfate; Trithionate; Undecaprenyl phosphate; Uracil; Xanthosine; Xylan (12 backbone units, 3 glcur side chain); Xylan (4 backbone units, 1 glcur side chain); Xylan (8 backbone units, 2 glcur side chain); Xylotriose; D-Xylose; Xylobiose.

Boundary reactions, extracellular space, both ways: L-Xylulose.

Boundary reactions, cytosol, leaves the system: 5'-deoxyribose; Aminoacetaldehyde; 4-hydroxy-5-methyl-3(2H)-furanone; Lipoate (protein bound); Molybdate.